Cardiolipin Biosynthesis CL(16:0/17:0/i-18:0/25:0) (SMP0301956)

Organism: Mus musculus
Category: Metabolite Pathway / Metabolic

Summary
Cardiolipin (CL) is an important component of the inner mitochondrial membrane where it constitutes about 20% of the total lipid composition. It is essential for the optimal function of numerous enzymes that are involved in mitochondrial energy metabolism (Wikipedia). Cardiolipin biosynthesis occurs mainly in the mitochondria, but there also exists an alternative synthesis route for CDP-diacylglycerol that takes place in the endoplasmic reticulum. This second route may supplement this pathway. All membrane-localized enzymes are coloured dark green in the image. First, dihydroxyacetone phosphate (or glycerone phosphate) from glycolysis is used by the cytosolic enzyme glycerol-3-phosphate dehydrogenase [NAD(+)] to synthesize sn-glycerol 3-phosphate. Second, the mitochondrial outer membrane enzyme glycerol-3-phosphate acyltransferase esterifies an acyl-group to the sn-1 position of sn-glycerol 3-phosphate to form 1-acyl-sn-glycerol 3-phosphate (lysophosphatidic acid or LPA). Third, the enzyme 1-acyl-sn-glycerol-3-phosphate acyltransferase converts LPA into phosphatidic acid (PA or 1,2-diacyl-sn-glycerol 3-phosphate) by esterifying an acyl-group to the sn-2 position of the glycerol backbone. PA is then transferred to the inner mitochondrial membrane to continue cardiolipin synthesis. Fourth, magnesium-dependent phosphatidate cytidylyltransferase catalyzes the conversion of PA into CDP-diacylglycerol. Fifth, CDP-diacylglycerol--glycerol-3-phosphate 3-phosphatidyltransferase synthesizes phosphatidylglycerophosphate (PGP). Sixth, phosphatidylglycerophosphatase and protein-tyrosine phosphatase dephosphorylates PGP to form phosphatidylglycerol (PG). Last, cardiolipin synthase catalyzes the synthesis of cardiolipin by transferring a phosphatidyl group from a second CDP-diacylglycerol to PG. It requires a divalent metal cation cofactor.

References
PMID 3027100, PMID 3755721, PMID 3015943, PMID 1721057, PMID 16682971, PMID 16141072